trehalose biosynthesis I in an organism or community that the file does not name
Subsystem of GCA_025147485.1 (dienerlab/2026_strain_course), a genome-scale metabolic model of an organism or community that the file does not name. It holds 3 reactions and 1 gene.

- UDP-glucose + D-glucose-6-phosphate <=> UDP + Trehalose 6-phosphate in the cytosol. UDPglucose:D-glucose-6-phosphate 1-alpha-D-glucosyltransferase (EC 2.4.1.15), encoded by CP102263_1_2964.
- UDP-glucose + beta-D-Glucose 6-phosphate <=> UDP + Trehalose 6-phosphate in the cytosol. UDP-glucose:D-glucose-6-phosphate 1-alpha-D-glucosyltransferase (EC 2.4.1.15), encoded by CP102263_1_2964.
- UDP-glucose + 6-O-phosphonato-alpha-D-glucopyranose <=> UDP + Trehalose 6-phosphate in the cytosol. UDPglucose:D-glucose-6-phosphate 1-alpha-D-glucosyltransferase (EC 2.4.1.15), encoded by CP102263_1_2964.